A KEGG organism pathway
Organism: Mycobacterium tuberculosis HKBS1 (Prokaryotes > Bacteria > Actinomycetota > Mycobacterium)
Derived from the reference map by orthology, which does not show that the pathway is active here.

## Interactions and regulation (reference wiring, genes placed by orthology)
Sulfate/Thiosulfate is linked to the complex of cysA1 + cysW + cysT (relation type not given).
Orthophosphate is linked to the complex of phoT/pstB + pstA1/pstA2 + pstC2/pstC1 + pstS3/pstS2/pstS1 (relation type not given).
Lipopolysaccharide is linked to the complex of rfbE + rfbD (relation type not given).
Molybdate is linked to the complex of modC + modB + modA (relation type not given).
Ciprofloxacin/Norfloxacin/Moxifloxacin is linked to the complex of HKBS1_2838 [fluoroquinolone transport system ATP-binding protein] + HKBS1_2837 [fluoroquinolone transport system permease protein] + HKBS1_2836 [fluoroquinolone transport system permease protein] (relation type not given).
Maltose/Maltodextrin is linked to sugC/HKBS1_2158 [msmX] (relation type not given).
Betaine/Choline/L-Proline is linked to the complex of proV + proZ/proW + proX (relation type not given).
Galactose oligosaccharide/Cyclomaltodextrin/Maltodextrin is linked to sugC/HKBS1_2158 [msmX] (relation type not given).
Melibiose/Raffinose/Isomaltotriose is linked to sugC/HKBS1_2158 [msmX] (relation type not given).
Mannitol/D-Sorbitol is linked to sugC/HKBS1_2158 [msmX] (relation type not given).
Sucrose/Maltose/alpha,alpha-Trehalose is linked to sugC/HKBS1_2158 [msmX] (relation type not given).
Oligopeptide is linked to the complex of dppD + dppC + dppB + dppA (relation type not given).
alpha,alpha-Trehalose/Maltose is linked to the complex of sugB + sugA + lpqY (relation type not given).
Glutathione is linked to the complex of oppD + oppC + oppB + oppA (relation type not given).
Cellobiose is linked to sugC/HKBS1_2158 [msmX] (relation type not given).
alpha-1,5-L-Arabinobiose/alpha-1,5-L-Arabinotriose/alpha-1,5-L-Arabinotetraose is linked to sugC/HKBS1_2158 [msmX] (relation type not given).
Chitobiose is linked to sugC/HKBS1_2158 [msmX] (relation type not given).
Phospholipid is linked to the complex of mkl + yrbE3A group (yrbE3A, yrbE3B, yrbE4B, yrbE4A, HKBS1_0182 [mlaE], HKBS1_0183 [mlaE], HKBS1_0613 [mlaE], HKBS1_0614 [mlaE]) + mce1A group (mce1A, mce1B, mcelC, mcelD, lprK, mce1F, mce2A, mce2B, mce2C, mce2D, mce2E, mce2F, mce3A, mce3B, mce3C, mce3D, lprM, mce3F, mce4F, lprN, mce4D, mce4C, mce4B, mce4A) (relation type not given).
D-Glucose/D-Mannose is linked to sugC/HKBS1_2158 [msmX] (relation type not given).
Biotin is linked to HKBS1_2457 [ecfT] (relation type not given).
sn-Glycerol 3-phosphate is linked to the complex of ugpC + ugpE + ugpA + ugpB (relation type not given).

## Genes
subI (HKBS1_2539): sulfate ABC transporter substrate-binding protein [K23163]
cysT (HKBS1_2538): sulfate ABC transporter permease protein CysT [K02046]
cysW (HKBS1_2537): sulfate ABC transporter permease protein CysW [K02047]
cysA1 (HKBS1_2536): sulfate ABC transporter ATP-binding protein CysA1 [K02045; EC 7.3.2.3]
modA (HKBS1_1950): molybdate ABC transporter substrate-binding protein [K02020]
modB (HKBS1_1951): molybdate ABC transporter permease protein [K02018]
modC (HKBS1_1952): molybdate ABC transporter ATP-binding protein [K02017; EC 7.3.2.5]
proX (HKBS1_3981): amino acid ABC transporter substrate-binding protein [K05845]
proZ (HKBS1_3978): amino acid ABC transporter permease protein [K05846]
proW (HKBS1_3979): amino acid ABC transporter permease protein [K05846]
proV (HKBS1_3980): amino acid ABC transporter ATP-binding protein [K05847; EC 7.6.2.9]
sugC (HKBS1_1320): sugar ABC transporter ATP-binding protein SugC [K10112; EC 7.5.2.-]
HKBS1_2158: sugar ABC transporter ATP-binding protein [K10112; EC 7.5.2.-]
lpqY (HKBS1_1317): sugar ABC transporter substrate-binding protein [K10236]
sugA (HKBS1_1318): sugar ABC transporter permease protein SugA [K10237]
sugB (HKBS1_1319): sugar ABC transporter permease protein SugB [K10238]
mce1A (HKBS1_0184): MCE-family protein Mce1A [K02067]
mce1B (HKBS1_0185): MCE-family protein Mce1B [K02067]
mcelC (HKBS1_0186): MCE-family protein Mce1C [K02067]
mcelD (HKBS1_0187): MCE-family protein mce1D [K02067]
lprK (HKBS1_0188): mce family lipoprotein LprK [K02067]
mce1F (HKBS1_0189): MCE-family protein Mce1F [K02067]
mce2A (HKBS1_0615): MCE-family protein Mce2A [K02067]
mce2B (HKBS1_0616): mce-family protein Mce2B [K02067]
mce2C (HKBS1_0617): MCE-family protein Mce2C [K02067]
mce2D (HKBS1_0618): MCE-family protein Mce2D [K02067]
mce2E (HKBS1_0619): MCE-family lipoprotein Mce2E [K02067]
mce2F (HKBS1_0620): MCE-family protein Mce2F [K02067]
mce3A (HKBS1_2065): MCE-family protein Mce3A [K02067]
mce3B (HKBS1_2066): MCE-family protein Mce3B [K02067]
mce3C (HKBS1_2067): MCE-family protein Mce3C [K02067]
mce3D (HKBS1_2068): MCE-family protein Mce3D [K02067]
lprM (HKBS1_2069): MCE family lipoprotein LprM [K02067]
mce3F (HKBS1_2070): MCE-family protein Mce3F [K02067]
mce4F (HKBS1_3707): MCE-family protein Mce4F [K02067]
lprN (HKBS1_3708): MCE family lipoprotein LprN [K02067]
mce4D (HKBS1_3709): MCE-family protein Mce4D [K02067]
mce4C (HKBS1_3710): MCE-family protein Mce4C [K02067]
mce4B (HKBS1_3711): MCE-family protein Mce4B [K02067]
mce4A (HKBS1_3712): MCE-family protein Mce4A [K02067]
HKBS1_0182: hypothetical protein [K02066]
HKBS1_0183: hypothetical protein [K02066]
HKBS1_0613: hypothetical protein [K02066]
HKBS1_0614: hypothetical protein [K02066]
yrbE3A (HKBS1_2063): integral membrane protein YrbE3A [K02066]
yrbE3B (HKBS1_2064): integral membrane protein YrbE3b [K02066]
yrbE4B (HKBS1_3713): integral membrane protein YrbE4b [K02066]
yrbE4A (HKBS1_3714): integral membrane protein YrbE4a [K02066]
mkl (HKBS1_0687): putative ribonucleotide-transport ATP-binding protein ABC transporter [K02065]
ugpB (HKBS1_2983): sn-glycerol-3-phosphate ABC transporter substrate-binding protein UspB [K05813]
ugpA (HKBS1_2985): sn-glycerol-3-phosphate ABC transporter permease protein UgpA [K05814]
ugpE (HKBS1_2984): sn-glycerol-3-phosphate ABC transporter permease protein UgpE [K05815]
ugpC (HKBS1_2982): sn-glycerol-3-phosphate transport ATP-binding protein ABC transporter [K05816; EC 7.6.2.10]
pstS3 (HKBS1_0976): periplasmic phosphate-binding lipoprotein [K02040]
pstS2 (HKBS1_0980): periplasmic phosphate-binding lipoprotein [K02040]
pstS1 (HKBS1_0982): periplasmic phosphate-binding lipoprotein [K02040]
pstC2 (HKBS1_0977): phosphate-transport membrane ABC transporter [K02037]
pstC1 (HKBS1_0983): phosphate-transport membrane ABC transporter [K02037]
pstA1 (HKBS1_0978): phosphate-transport system integral membrane ABC transporter [K02038]
pstA2 (HKBS1_0984): phosphate-transport membrane ABC transporter [K02038]
phoT (HKBS1_0861): phosphate-transport ATP-binding protein ABC transporter [K02036; EC 7.3.2.1]
pstB (HKBS1_0981): phosphate-transport ATP-binding protein ABC transporter [K02036; EC 7.3.2.1]
dppA (HKBS1_3882): peptide ABC transporter permease protein [K15580]
dppB (HKBS1_3881): peptide ABC transporter permease protein [K15581]
dppC (HKBS1_3880): putative dipeptide-transport integral membrane protein ABC transporter [K15582]
dppD (HKBS1_3879): peptide ABC transporter ATP-binding protein [K10823, K15583]
oppA (HKBS1_1364): peptide ABC transporter substrate-binding protein [K13889]
oppB (HKBS1_1367): peptide ABC transporter permease protein [K13890]
oppC (HKBS1_1366): peptide ABC transporter permease protein [K13891]
oppD (HKBS1_1365): peptide ABC transporter ATP-binding protein [K13892]
HKBS1_2457: hypothetical protein [K16785]
rfbD (HKBS1_4007): O-antigen/lipopolysaccharide ABC transporter permease protein RfbD [K09690]
rfbE (HKBS1_4005): O-antigen/lipopolysaccharide ABC transporter ATP-binding protein RfbE [K09691; EC 7.5.2.14]
HKBS1_2836: antibiotic ABC transporter permease protein [K16905]
HKBS1_2837: antibiotic ABC transporter permease protein [K16906]
HKBS1_2838: antibiotic ABC transporter ATP-binding protein [K16907; EC 7.6.2.-]
ftsX (HKBS1_3269): cell division protein FtsX [K09811]
ftsE (HKBS1_3270): cell division ATP-binding protein [K09812]
HKBS1_1436: drugs ABC transporter ATP-binding protein [K14698; EC 7.-.-.-]
HKBS1_1437: drugs ABC transporter ATP-binding protein [K14699; EC 7.-.-.-]
HKBS1_0210: drugs-transport transmembrane ATP-binding protein ABC transporter [K18894]
HKBS1_1357: drugs ABC transporter ATP-binding protein [K18887]
cydC (HKBS1_1713): component linked with the assembly of cytochrome' ABC transporter ATP-binding protein CydC [K16012]
cydD (HKBS1_1714): component linked with the assembly of cytochrome' ABC transporter ATP-binding protein CydD [K16013]
HKBS1_1912: ABC transporter ATP-binding protein [K02471]

Name of this pathway: ABC transporters - Mycobacterium tuberculosis HKBS1
KEGG pathway mtq02010
Class: Environmental Information Processing > Membrane transport
